Ralstonia solanacearum GMI1000 iRP1476 (SysBioInra/RBApy): 4 hydroxyphenylacetate degradation
Organism: Ralstonia pseudosolanacearum GMI1000
7 reactions and 3 genes.

1. 5 Carboxymethyl 2 hydroxymuconic semialdehyde NAD oxidoreductase (2H5CMMSEMOR), EC 1.2.1.32
   Nicotinamide adenine dinucleotide + H2O + 2 Hydroxy 5 carboxymethylmuconate semialdehyde → 5 Carboxymethyl 2 hydroxymuconate + Nicotinamide adenine dinucleotide reduced + 2 proton H  (cytoplasm)
   Genes: RSp0890

2. 5 carboxymethyl 2 hydroxymuconate isomerase (CARHM1), EC 5.3.3.10
   5 Carboxymethyl 2 hydroxymuconate ⇌ 5 Carboxy 2 oxohept 3 enedioate  (cytoplasm)
   Genes: RSc2419

3. 5 carboxymethyl 2 oxo hex 3 ene 1 7 dioate decarboxylase (CARMDC), EC 4.1.1.68
   proton H + 5 Carboxy 2 oxohept 3 enedioate → Carbon dioxide + 2 hydroxyhepta 2 4 dienedioate  (cytoplasm)
   Genes: NoAssignment

4. 2 hydroxyhepta 2 4 dienedioate hydratase (HHEP24DDH), EC 4.2.1.-
   H2O + 2 hydroxyhepta 2 4 dienedioate → 4 hydroxy 2 ketopimelate  (cytoplasm)
   Genes: NoAssignment

5. 4 hydroxy 2 ketopimelate aldolase (4H2HEPDALD), EC 4.1.2.-
   4 hydroxy 2 ketopimelate ⇌ Pyruvate + Succinic_semialdehyde  (cytoplasm)
   Genes: NoAssignment

6. 4 hydroxyphenylacetate hydroxylase (4HPHEA1), EC 1.14.14.9
   4_Hydroxyphenylacetate + proton H + Dioxygen + Nicotinamide adenine dinucleotide reduced → Nicotinamide adenine dinucleotide + 3 4 Dihydroxyphenylacetate + H2O  (cytoplasm)
   Genes: NoAssignment

7. 3 4 Dihydroxyphenylacetate oxygen 2 3 oxidoreductase decyclizing (34DHPHAOR), EC 1.13.11.15
   3 4 Dihydroxyphenylacetate + Dioxygen → proton H + 2 Hydroxy 5 carboxymethylmuconate semialdehyde  (cytoplasm)
   Genes: NoAssignment